AGORA2 Staphylococcus aureus M0144: NAD metabolism
Organism: Staphylococcus aureus M0144
10 reactions and 8 genes.

1. NAD Kinase, EC 2.7.1.23
   ATP + NAD+ -> ADP + H+ + NADP+  (cytosol)
   Genes: UG5_RS12630

2. NAD kinase (dTTP), EC 2.7.1.23
   dTTP + NAD+ -> dTDP + H+ + NADP+  (cytosol)
   Genes: UG5_RS12630

3. Purine-Nucleoside Phosphorylase, EC 2.4.2.-, 2.4.2.1
   phosphate + N-Ribosylnicotinamide <-> H+ + Nicotinamide + alpha-D-Ribose 1-phosphate  (cytosol)
   Genes: UG5_RS08525 or UG5_RS05115

4. nicotinamidase, EC 3.5.1.19
   H2O + Nicotinamide -> Nicotinate + Ammonium  (cytosol)
   Genes: UG5_RS04145

5. NAPRTase, EC 2.4.2.11
   H+ + Nicotinate + 5-Phospho-alpha-D-ribose 1-diphosphate -> Nicotinate D-ribonucleotide + Diphosphate  (cytosol)
   Genes: UG5_RS17635

6. Nicotinate-Nucleotide Adenylyltransferase, EC 2.7.7.1, 2.7.7.18
   ATP + H+ + Nicotinate D-ribonucleotide -> Deamino-NAD+ + Diphosphate  (cytosol)
   Genes: 1158511.3.2377_4.peg

7. NAD synthase (nh3), EC 6.3.1.5, 6.3.5.1
   ATP + Deamino-NAD+ + Ammonium -> AMP + H+ + NAD+ + Diphosphate  (cytosol)
   Genes: 1158511.3.2692.peg

8. Nicotinate-nucleotide dimethylbenzimidazole phosphoribosyltransferase, EC 2.4.2.21
   5,6-Dimethylbenzimidazole + Nicotinate D-ribonucleotide -> N1-(5-Phospho-alpha-D-ribosyl)-5,6-dimethylbenzimidazole + H+ + Nicotinate  (cytosol)

9. nucleotide phosphatase, EC 2.4.2.1
   H+ + Nicotinate + alpha-D-Ribose 1-phosphate <-> Nicotinate D-ribonucleoside + phosphate  (cytosol)
   Genes: UG5_RS08525 or UG5_RS05115

10. Nicotinate D-Ribonucleotide Phosphohydrolase, EC 3.1.3.-, 3.1.3.5
   H2O + Nicotinate D-ribonucleotide -> Nicotinate D-ribonucleoside + phosphate  (cytosol)
   Genes: UG5_RS08045